Model Exported from COBRA Toolbox (emilpaulitz/PCM): Starch and sucrose metabolism
Organism: an organism or community that the file does not name
24 reactions and 24 genes.

1. Phosphoglucomutase (PGM_h), EC 5.4.2.2
   beta-D-glucose 6-phosphate <-> Glucose 1-phosphate  (chloroplast)
   Genes: ATBay_0_5G50540
   KEGG R08639; MetaNetX MNXR145962

2. alpha-D-glucose 1,6-phosphomutase (R08639), EC 5.4.2.2
   2 H+, proton + Glucose 1-phosphate <-> D-Glucose 6-phosphate  (chloroplast)
   Genes: ATBay_0_5G50540
   KEGG R08639; MetaNetX MNXR145962

3. D-glucose-6-phosphate aldose-ketose-isomerase (R00771), EC 5.3.1.9
   D-Glucose 6-phosphate <-> D-Fructose 6-phosphate  (chloroplast)
   Genes: ATBay_0_4G31590
   KEGG R00771; MetaNetX MNXR197738

4. UDP-glucose:D-fructose-6-phosphate 2-alpha-D-glucosyltransferase (R00766), EC 2.4.1.14
   UDP-Glucose + D-Fructose 6-phosphate -> Uridine diphosphate + H+, proton + Sucrose 6'-phosphate  (chloroplast)
   Rhea 22172, 22173; KEGG R00766; MetaNetX MNXR152236
   Note: Evidence and GPR from Uniprot or BRENDA

5. UDP-glucose:D-fructose 2-alpha-D-glucosyltransferase (R00806), EC 2.4.1.13
   UDP-Glucose + D-Fructose <-> Uridine diphosphate + H+, proton + Sucrose  (chloroplast)
   Genes: At5g49190
   Rhea 55092, 55093; KEGG R00806; MetaNetX MNXR198219
   Note: Evidence and GPR from Uniprot or BRENDA

6. UDPG pyrophosphorylase (UGPase_h), EC 2.7.7.9
   Uridine triphosphate + H+, proton + Glucose 1-phosphate <-> Diphosphate, Pyrophosphate + UDP-Glucose  (chloroplast)
   Genes: ATBay_0_3G51810
   Rhea 19889, 19890; KEGG R00289; MetaNetX MNXR152166

7. UDP-glucose:glycogen 4-alpha-D-glucosyltransferase (R00292), EC 2.4.1.242
   UDP-Glucose + Starch, X+1 glucose units -> Uridine diphosphate + H+, proton + Starch, X+2 glucose units  (chloroplast)
   Genes: ATBay_0_1G39540
   KEGG R00292

8. G1P adenylyltransferase (AGPase_h), EC 2.7.7.27
   Adenosine 5-triphosphate + H+, proton + Glucose 1-phosphate -> Diphosphate, Pyrophosphate + ADP-Glucose  (chloroplast)
   Genes: (ATBay_0_1G14530 and ATBay_0_2G21540) or (ATBay_0_1G14530 and ATBay_0_5G26780) or (ATBay_0_2G21540 and ATBay_0_5G47230) or (ATBay_0_5G26780 and ATBay_0_5G47230) or (ATBay_0_1G14530 and At1g27680) or (ATBay_0_5G47230 and At1g27680)
   Rhea 12120, 12121; KEGG R00948; MetaNetX MNXR145051

9. starch synthase (StS_h1), EC 2.4.1.21
   H2O, water + ADP-Glucose -> Adenosine 5-diphosphate + H+, proton + Starch, X+1 glucose units  (chloroplast)
   Genes: ATBay_0_3G10200 or ATBay_0_4G25440 or ATBay_0_5G30990
   KEGG R06049

10. ATP:D-fructose 6-phosphotransferase (R00760), EC 2.7.1.1, 2.7.1.4
   Adenosine 5-triphosphate + H+, proton + D-Fructose -> Adenosine 5-diphosphate + D-Fructose 6-phosphate  (chloroplast)
   Genes: At1g66430
   Rhea 16125, 16126; KEGG R00760; MetaNetX MNXR106668

11. starch synthase (StS_h2), EC 2.4.1.21
   ADP-Glucose + Starch, X+1 glucose units -> Adenosine 5-diphosphate + H+, proton + Starch, X+2 glucose units  (chloroplast)
   Genes: ATBay_0_3G10200 or ATBay_0_4G25440 or ATBay_0_5G30990
   KEGG R06049

12. starch synthase (StS_h3), EC 2.4.1.21
   ADP-Glucose + Starch, X+2 glucose units -> Adenosine 5-diphosphate + H+, proton + Starch, X+3 glucose units  (chloroplast)
   Genes: ATBay_0_3G10200 or ATBay_0_4G25440 or ATBay_0_5G30990
   KEGG R06049

13. amylase (bAMY2_h), EC 3.2.1.1, 3.2.1.2
   H2O, water + Starch, X+3 glucose units -> Maltose + Starch, X+1 glucose units  (chloroplast)
   Genes: (ATBay_0_1G62710 and ATBay_0_3G33190) or (ATBay_0_1G62710 and ATBay_0_4G10590) or (ATBay_0_1G62710 and At2g32290) or (ATBay_0_1G62710 and At4g15210) or (ATBay_0_1G62710 and At4g17090) or (ATBay_0_1G62710 and At5g18670)
   KEGG R06159

14. disproportionating enzyme (DPE12_h), EC 2.4.1.25
   Maltose + Starch, X+1 glucose units -> Glucose + Starch, X+2 glucose units  (chloroplast)
   Genes: ATBay_0_5G63420
   KEGG R06069

15. disproportionating enzyme (DPE13_h), EC 2.4.1.25
   Maltose + Starch, X+2 glucose units -> Glucose + Starch, X+3 glucose units  (chloroplast)
   Genes: ATBay_0_5G63420
   KEGG R06069

16. disproportionating enzyme (DPE11_h), EC 2.4.1.25
   2 Starch, X+3 glucose units -> Glucose + Starch, X+5 glucose units  (chloroplast)
   Genes: ATBay_0_5G63420
   KEGG R06069

17. amylase (bAMY1_h), EC 3.2.1.1, 3.2.1.2
   H2O, water + Starch, X+5 glucose units -> Maltose + Starch, X+3 glucose units  (chloroplast)
   Genes: (ATBay_0_1G62710 and ATBay_0_3G33190) or (ATBay_0_1G62710 and ATBay_0_4G10590) or (ATBay_0_1G62710 and At2g32290) or (ATBay_0_1G62710 and At4g15210) or (ATBay_0_1G62710 and At4g17090) or (ATBay_0_1G62710 and At5g18670)
   KEGG R06159

18. 1,4-alpha-D-Glucan:orthophosphate alpha-D-glucosyltransferase (R01821_2), EC 3.2.1.1, 2.4.1.1
   Orthophosphate + Starch, X+3 glucose units <-> Glucose 1-phosphate + Starch, X+2 glucose units  (chloroplast)
   Genes: ATBay_0_1G62710

19. (starch) phosphorylase (StP1_h), EC 3.2.1.1, 2.4.1.1
   Orthophosphate + Starch, X+2 glucose units -> Glucose 1-phosphate + Starch, X+1 glucose units  (chloroplast)
   Genes: ATBay_0_1G62710 and At3g46970

20. UDP-glucose:glycogen 4-alpha-D-glucosyltransferase (R00292_2), EC 2.4.1.242
   UDP-Glucose + Starch, X+2 glucose units -> Uridine diphosphate + H+, proton + Starch, X+3 glucose units  (chloroplast)
   Genes: ATBay_0_1G39540

21. ADP-glucose glucose-1-phosphohydrolase (R00951), EC 3.6.1.21
   H2O, water + ADP-Glucose -> Adenosine 5-monophosphate + 2 H+, proton + Glucose 1-phosphate  (chloroplast)
   Genes: At4g11980
   KEGG R00951; MetaNetX MNXR152882
   Note: Imported from aragem model, gpr from Uniprot

22. sucrose glucohydrolase (R00801), EC 3.2.1.10, 3.2.1.20, 3.2.1.26, 3.2.1.48
   H2O, water + Sucrose -> Glucose + D-Fructose  (chloroplast)
   KEGG R00801; MetaNetX MNXR146419
   Note: Evidence and GPR from Uniprot or BRENDA

23. sucrose-6F-phosphate phosphohydrolase (R00805), EC 3.1.3.24
   H2O, water + Sucrose 6'-phosphate -> Orthophosphate + 2 H+, proton + Sucrose  (chloroplast)
   Rhea 19289, 19290; KEGG R00805; MetaNetX MNXR146446
   Note: Evidence and GPR from Uniprot or BRENDA

24. trehalose-6-phosphate phosphohydrolase (R02778), EC 3.1.3.12
   H2O, water + alpha,alpha'-Trehalose 6-phosphate -> Orthophosphate + 2 H+, proton + alpha,alpha-Trehalose  (chloroplast)
   Rhea 23420, 23421; KEGG R02778; MetaNetX MNXR146581
   Note: Imported from aragem model, gpr from Uniprot